Path2Models BMID000000140501: Riboflavin metabolism
Organism: Streptococcus thermophilus (strain CNRZ 1066)
4 reactions and 3 genes.
The model assigns no subsystems; reactions are grouped by the KEGG pathway of their KEGG reaction, so a group may be only a fragment of its pathway. Arrows are two-way because the pipeline did not curate directions.

- H(+) + ATP + flavin mononucleotide ⇌ diphosphate(3-) + FAD in the intracellular. ATP:FMN adenylyltransferase (EC 2.7.7.2), encoded by str0996.
- H(+) + flavin mononucleotide + ADP ⇌ riboflavin + ATP in the intracellular. ATP:riboflavin 5'-phosphotransferase (EC 2.7.1.26), encoded by str0996 or MetaCyc_GHWB_1024_MONOMER.
- H(+) + CDP + flavin mononucleotide ⇌ riboflavin + CTP(3-) in the intracellular. CTP:riboflavin 5'-phosphotransferase (EC 2.7.1.161), encoded by str0996.
- 2 H(+) + flavin mononucleotide + NADPH ⇌ FMNH2 + NADP(+) in the intracellular. FMNH2:NADP+ oxidoreductase (EC 1.5.1.-, 1.5.1.29, 1.5.1.38, 1.5.1.39), encoded by MetaCyc_GHWB_1147_MONOMER.